Ehrlichia ruminantium str. Gardel (ModelSEED/ProjectNotebooks): Vitamin B6 metabolism
Organism: Ehrlichia ruminantium str. Gardel
6 reactions and 4 genes.
The model file names no subsystems; reactions are grouped by the subsystem or pathway that their identifiers have in BiGG, VMH, KEGG or MetaCyc, so a group may be only a fragment of its pathway.

1. rxn05116
   H+ + 2-Amino-3-oxo-4-phosphonooxybutyrate → 3-Amino-2-oxopropyl phosphate + CO2  (cytosol)
   Genes: none (spontaneous)

2. pyridoxine 5'-phosphate synthase (rxn04070), EC 2.6.99.2
   3-Amino-2-oxopropyl phosphate + 1-deoxy-D-xylulose5-phosphate → Pyridoxine phosphate + 2 H+ + Phosphate + 2 H2O  (cytosol)
   Genes: peg_411

3. Pyridoxine 5-phosphate:oxygen oxidoreductase (deaminating) (rxn00209), EC 1.4.3.5
   Pyridoxine phosphate + O2 → H2O2 + Pyridoxal phosphate  (cytosol)
   Genes: peg_19

4. rxn05144
   L-Glutamine + Glyceraldehyde3-phosphate + D-Ribulose5-phosphate → L-Glutamate + 2 H+ + Phosphate + Pyridoxal phosphate + 3 H2O  (cytosol)
   Genes: GAP

5. Pyridoxamine-5'-phosphate:oxygen oxidoreductase (deaminating) (rxn00208), EC 1.4.3.5
   O2 + H2O + Pyridoxamine phosphate → H2O2 + Pyridoxal phosphate + NH3  (cytosol)
   Genes: peg_19

6. D-erythrose 4-phosphate:NAD+ oxidoreductase (rxn01331), EC 1.2.1.72
   D-Erythrose4-phosphate + NAD + H2O ⇌ NADH + 2 H+ + 4-Phosphoerythronate  (cytosol)
   Genes: peg_501

Genes: peg_411, GAP, peg_19, peg_501